AGORA2 Enterococcus faecalis CH116: Nucleotide salvage pathway
Organism: Enterococcus faecalis CH116
4 reactions and 4 genes.

1. Adenine Phosphoribosyltransferase (ADPT), EC 2.4.2.7, 2.4.2.8
   Adenine + 5-Phospho-alpha-D-ribose 1-diphosphate → AMP + Diphosphate  (cytosol)
   Genes: UMC_RS11935

2. Guanine Phosphoribosyltransferase (GUAPRT), EC 2.4.2.22, 2.4.2.7, 2.4.2.8
   Guanine + 5-Phospho-alpha-D-ribose 1-diphosphate → GMP + Diphosphate  (cytosol)
   Genes: UMC_RS05125

3. Hypoxanthine Phosphoribosyltransferase (Hypoxanthine) (HXPRT), EC 2.4.2.8
   Hypoxanthine + 5-Phospho-alpha-D-ribose 1-diphosphate → IMP + Diphosphate  (cytosol)
   Genes: UMC_RS05125

4. uracil phosphoribosyltransferase (UPPRT), EC 2.4.2.9
   5-Phospho-alpha-D-ribose 1-diphosphate + uracil → Diphosphate + UMP  (cytosol)
   Genes: UMC_RS12095 and (UMC_RS12095 or UMC_RS15235)

Genes: UMC_RS11935, UMC_RS05125, UMC_RS12095, UMC_RS15235